One subsystem of blankName (saracardoso/Metabolic_Models), a genome-scale metabolic model of Homo sapiens: 4034 reactions and 586 genes (part 15 of 21).

2971. Transport of GluArgLeu, Extracellular
   H+ [extracellular] + Glutaminyl-Arginyl-Leucine [extracellular] => H+ [cytosol] + Glutaminyl-Arginyl-Leucine [cytosol]
   Genes: SLC15A1 or SLC15A2 Closed in the default model.

2972. Transport of GluAsnLeu, Extracellular
   H+ [extracellular] + Glutaminyl-Asparaginyl-Leucine [extracellular] => H+ [cytosol] + Glutaminyl-Asparaginyl-Leucine [cytosol]
   Genes: SLC15A1 or SLC15A2 Closed in the default model.

2973. Transport of GluGlu, Extracellular
   H+ [extracellular] + Glutamyl-Glutamate [extracellular] => H+ [cytosol] + Glutamyl-Glutamate [cytosol]
   Genes: SLC15A1 or SLC15A2 Closed in the default model.

2974. Transport of GluIleLys, Extracellular
   H+ [extracellular] + Glutamyl-Isoleucyl-Lysine [extracellular] => H+ [cytosol] + Glutamyl-Isoleucyl-Lysine [cytosol]
   Genes: SLC15A1 or SLC15A2 Closed in the default model.

2975. Transport of GluLeu, Extracellular
   H+ [extracellular] + Glutamyl-Leucine [extracellular] => H+ [cytosol] + Glutamyl-Leucine [cytosol]
   Genes: SLC15A1 or SLC15A2 Closed in the default model.

2976. Transport of GluMet, Extracellular
   H+ [extracellular] + Glutamyl-Methionine [extracellular] => H+ [cytosol] + Glutamyl-Methionine [cytosol]
   Genes: SLC15A1 or SLC15A2 Closed in the default model.

2977. Transport of GluMetHis, Extracellular
   H+ [extracellular] + Glutamyl-Methioninyl-Histidine [extracellular] => H+ [cytosol] + Glutamyl-Methioninyl-Histidine [cytosol]
   Genes: SLC15A1 or SLC15A2 Closed in the default model.

2978. Transport of GluThr, Extracellular
   H+ [extracellular] + Glutamyl-Threonine [extracellular] => H+ [cytosol] + Glutamyl-Threonine [cytosol]
   Genes: SLC15A1 or SLC15A2 Closed in the default model.

2979. Transport of GluThrLys, Extracellular
   H+ [extracellular] + Glutamyl-Threonyl-Lysine [extracellular] => H+ [cytosol] + Glutamyl-Threonyl-Lysine [cytosol]
   Genes: SLC15A1 or SLC15A2 Closed in the default model.

2980. Transport of GluTrpAla, Extracellular
   H+ [extracellular] + Glutamyl-Tryptophanyl-Alanine [extracellular] => H+ [cytosol] + Glutamyl-Tryptophanyl-Alanine [cytosol]
   Genes: SLC15A1 or SLC15A2 Closed in the default model.

2981. Transport of GlyHisAsn, Extracellular
   H+ [extracellular] + Glycyl-Histidyl-Asparagine [extracellular] => H+ [cytosol] + Glycyl-Histidyl-Asparagine [cytosol]
   Genes: SLC15A1 or SLC15A2 Closed in the default model.

2982. Transport of GlyHisLys, Extracellular
   H+ [extracellular] + Glycyl-Histidyl-Lysine [extracellular] => H+ [cytosol] + Glycyl-Histidyl-Lysine [cytosol]
   Genes: SLC15A1 or SLC15A2 Closed in the default model.

2983. Transport of GlyLysCys, Extracellular
   H+ [extracellular] + Glycyl-Lysyl-Cysteine [extracellular] => H+ [cytosol] + Glycyl-Lysyl-Cysteine [cytosol]
   Genes: SLC15A1 or SLC15A2 Closed in the default model.

2984. Transport of GlyLysPhe, Extracellular
   H+ [extracellular] + Glycyl-Lysyl-Phenylalanine [extracellular] => H+ [cytosol] + Glycyl-Lysyl-Phenylalanine [cytosol]
   Genes: SLC15A1 or SLC15A2 Closed in the default model.

2985. Transport of GlytyrLys, Extracellular
   H+ [extracellular] + Glycyl-Tyrosyl-Lysine [extracellular] => H+ [cytosol] + Glycyl-Tyrosyl-Lysine [cytosol]
   Genes: SLC15A1 or SLC15A2 Closed in the default model.

2986. Transport of GlyValHis, Extracellular
   H+ [extracellular] + Glycyl-Valyl-Histidine [extracellular] => H+ [cytosol] + Glycyl-Valyl-Histidine [cytosol]
   Genes: SLC15A1 or SLC15A2 Closed in the default model.

2987. Transport of HisArgCys, Extracellular
   H+ [extracellular] + Histidyl-Arginyl-Cysteine [extracellular] => H+ [cytosol] + Histidyl-Arginyl-Cysteine [cytosol]
   Genes: SLC15A1 or SLC15A2 Closed in the default model.

2988. Transport of HisArgSer, Extracellular
   H+ [extracellular] + Histidyl-Arginyl-Serine [extracellular] => H+ [cytosol] + Histidyl-Arginyl-Serine [cytosol]
   Genes: SLC15A1 or SLC15A2 Closed in the default model.

2989. Transport of HisAsp, Extracellular
   H+ [extracellular] + Histidyl-Aspartate [extracellular] => H+ [cytosol] + Histidyl-Aspartate [cytosol]
   Genes: SLC15A1 or SLC15A2 Closed in the default model.

2990. Transport of HisCysCys, Extracellular
   H+ [extracellular] + Histidyl-Cystyl-Cysteine [extracellular] => H+ [cytosol] + Histidyl-Cystyl-Cysteine [cytosol]
   Genes: SLC15A1 or SLC15A2 Closed in the default model.

2991. Transport of HisGlnAla, Extracellular
   H+ [extracellular] + Histidyl-Glutaminyl-Alanine [extracellular] => H+ [cytosol] + Histidyl-Glutaminyl-Alanine [cytosol]
   Genes: SLC15A1 or SLC15A2 Closed in the default model.

2992. Transport of HisGlu, Extracellular
   H+ [extracellular] + Histidyl-Glutamate [extracellular] => H+ [cytosol] + Histidyl-Glutamate [cytosol]
   Genes: SLC15A1 or SLC15A2 Closed in the default model.

2993. Transport of HisGluGln, Extracellular
   H+ [extracellular] + Histidyl-Glutamyl-Glutamine [extracellular] => H+ [cytosol] + Histidyl-Glutamyl-Glutamine [cytosol]
   Genes: SLC15A1 or SLC15A2 Closed in the default model.

2994. Transport of HisGlyLys, Extracellular
   H+ [extracellular] + Histidyl-Lysyl-Lysine [extracellular] => H+ [cytosol] + Histidyl-Lysyl-Lysine [cytosol]
   Genes: SLC15A1 or SLC15A2 Closed in the default model.

2995. Transport of HisHisLys, Extracellular
   H+ [extracellular] + Histidyl-Histidyl-Lysine [extracellular] => H+ [cytosol] + Histidyl-Histidyl-Lysine [cytosol]
   Genes: SLC15A1 or SLC15A2 Closed in the default model.

2996. Transport of HisLysAla, Extracellular
   H+ [extracellular] + Histidyl-Lysyl-Alanine [extracellular] => H+ [cytosol] + Histidyl-Lysyl-Alanine [cytosol]
   Genes: SLC15A1 or SLC15A2 Closed in the default model.

2997. Transport of HisLysGlu, Extracellular
   H+ [extracellular] + Histidyl-Lysyl-Glutamate [extracellular] => H+ [cytosol] + Histidyl-Lysyl-Glutamate [cytosol]
   Genes: SLC15A1 or SLC15A2 Closed in the default model.

2998. Transport of HisLysIle, Extracellular
   H+ [extracellular] + Histidyl-Lysyl-Isoleucine [extracellular] => H+ [cytosol] + Histidyl-Lysyl-Isoleucine [cytosol]
   Genes: SLC15A1 or SLC15A2 Closed in the default model.

2999. Transport of HisLysThr, Extracellular
   H+ [extracellular] + Histidyl-Lysyl-Threonine [extracellular] => H+ [cytosol] + Histidyl-Lysyl-Threonine [cytosol]
   Genes: SLC15A1 or SLC15A2 Closed in the default model.

3000. Transport of HisLysVal, Extracellular
   H+ [extracellular] + Histidyl-Lysyl-Valine [extracellular] => H+ [cytosol] + Histidyl-Lysyl-Valine [cytosol]
   Genes: SLC15A1 or SLC15A2 Closed in the default model.

3001. Transport of HisMet, Extracellular
   H+ [extracellular] + Histidyl-Methionine [extracellular] => H+ [cytosol] + Histidyl-Methionine [cytosol]
   Genes: SLC15A1 or SLC15A2 Closed in the default model.

3002. Transport of HisMetGln, Extracellular
   H+ [extracellular] + Histidyl-Methionyl-Glutamine [extracellular] => H+ [cytosol] + Histidyl-Methionyl-Glutamine [cytosol]
   Genes: SLC15A1 or SLC15A2 Closed in the default model.

3003. Transport of HisPheArg, Extracellular
   H+ [extracellular] + Histidyl-Phenylalanyl-Arginine [extracellular] => H+ [cytosol] + Histidyl-Phenylalanyl-Arginine [cytosol]
   Genes: SLC15A1 or SLC15A2 Closed in the default model.

3004. Transport of HisProLys, Extracellular
   H+ [extracellular] + Histidyl-Prolyl-Lysine [extracellular] => H+ [cytosol] + Histidyl-Prolyl-Lysine [cytosol]
   Genes: SLC15A1 or SLC15A2 Closed in the default model.

3005. Transport of HisTrpHis, Extracellular
   H+ [extracellular] + Histidyl-Tryptophanyl-Histidine [extracellular] => H+ [cytosol] + Histidyl-Tryptophanyl-Histidine [cytosol]
   Genes: SLC15A1 or SLC15A2 Closed in the default model.

3006. Transport of IleArgIle, Extracellular
   H+ [extracellular] + Isoleucyl-Arginyl-Isoleucine [extracellular] => H+ [cytosol] + Isoleucyl-Arginyl-Isoleucine [cytosol]
   Genes: SLC15A1 or SLC15A2 Closed in the default model.

3007. Transport of IleAsnHis, Extracellular
   H+ [extracellular] + Isoleucyl-Asparaginyl-Histidine [extracellular] => H+ [cytosol] + Isoleucyl-Asparaginyl-Histidine [cytosol]
   Genes: SLC15A1 or SLC15A2 Closed in the default model.

3008. Transport of IleAsp, Extracellular
   H+ [extracellular] + Isolecyl-Aspartate [extracellular] => H+ [cytosol] + Isolecyl-Aspartate [cytosol]
   Genes: SLC15A1 or SLC15A2 Closed in the default model.

3009. Transport of IleGlnGlu, Extracellular
   H+ [extracellular] + Isolecyl-Glutaminyl-Glutamate [extracellular] => H+ [cytosol] + Isolecyl-Glutaminyl-Glutamate [cytosol]
   Genes: SLC15A1 or SLC15A2 Closed in the default model.

3010. Transport of IleGlyArg, Extracellular
   H+ [extracellular] + Isolecyl-Glycyl-Arginine [extracellular] => H+ [cytosol] + Isolecyl-Glycyl-Arginine [cytosol]
   Genes: SLC15A1 or SLC15A2 Closed in the default model.

3011. Transport of IleProLys, Extracellular
   H+ [extracellular] + Isolecyl-Prolyl-Lysine [extracellular] => H+ [cytosol] + Isolecyl-Prolyl-Lysine [cytosol]
   Genes: SLC15A1 or SLC15A2 Closed in the default model.

3012. Transport of IleSerArg, Extracellular
   H+ [extracellular] + Isolecyl-Seryl-Arginine [extracellular] => H+ [cytosol] + Isolecyl-Seryl-Arginine [cytosol]
   Genes: SLC15A1 or SLC15A2 Closed in the default model.

3013. Transport of IleTrptyr, Extracellular
   H+ [extracellular] + Isolecyl-Tryptophanyl-Tyrosine [extracellular] => H+ [cytosol] + Isolecyl-Tryptophanyl-Tyrosine [cytosol]
   Genes: SLC15A1 or SLC15A2 Closed in the default model.

3014. Transport of LeuAlaArg, Extracellular
   H+ [extracellular] + Leucyl-Alanyl-Arginine [extracellular] => H+ [cytosol] + Leucyl-Alanyl-Arginine [cytosol]
   Genes: SLC15A1 or SLC15A2 Closed in the default model.

3015. Transport of LeuAsnAsp, Extracellular
   H+ [extracellular] + Leucyl-Asparaginyl-Aspartate [extracellular] => H+ [cytosol] + Leucyl-Asparaginyl-Aspartate [cytosol]
   Genes: SLC15A1 or SLC15A2 Closed in the default model.

3016. Transport of LeuAspLys, Extracellular
   H+ [extracellular] + Leucyl-Aspartyl-Lysine [extracellular] => H+ [cytosol] + Leucyl-Aspartyl-Lysine [cytosol]
   Genes: SLC15A1 or SLC15A2 Closed in the default model.

3017. Transport of LeuLeuTrp, Extracellular
   H+ [extracellular] + Leucyl-Leucyl-Tryptophan [extracellular] => H+ [cytosol] + Leucyl-Leucyl-Tryptophan [cytosol]
   Genes: SLC15A1 or SLC15A2 Closed in the default model.

3018. Transport of LeuPro, Extracellular
   H+ [extracellular] + Leucyl-Proline [extracellular] => H+ [cytosol] + Leucyl-Proline [cytosol]
   Genes: SLC15A1 or SLC15A2 Closed in the default model.

3019. Transport of LeuProArg, Extracellular
   H+ [extracellular] + Leucyl-Prolyl-Arginine [extracellular] => H+ [cytosol] + Leucyl-Prolyl-Arginine [cytosol]
   Genes: SLC15A1 or SLC15A2 Closed in the default model.

3020. Transport of LeuSerTrp, Extracellular
   H+ [extracellular] + Leucyl-Seryl-Tryptophan [extracellular] => H+ [cytosol] + Leucyl-Seryl-Tryptophan [cytosol]
   Genes: SLC15A1 or SLC15A2 Closed in the default model.

3021. Transport of LeuTrp, Extracellular
   H+ [extracellular] + Leucyl-Tryptophan [extracellular] => H+ [cytosol] + Leucyl-Tryptophan [cytosol]
   Genes: SLC15A1 or SLC15A2 Closed in the default model.

3022. Transport of LeuTrpArg, Extracellular
   H+ [extracellular] + Leucyl-Tryptophanyl-Arginine [extracellular] => H+ [cytosol] + Leucyl-Tryptophanyl-Arginine [cytosol]
   Genes: SLC15A1 or SLC15A2 Closed in the default model.

3023. Transport of Leutyrtyr, Extracellular
   H+ [extracellular] + Leucyl-Tyrosyl-Tyrosine [extracellular] => H+ [cytosol] + Leucyl-Tyrosyl-Tyrosine [cytosol]
   Genes: SLC15A1 or SLC15A2 Closed in the default model.

3024. Transport of LeuVal, Extracellular
   H+ [extracellular] + Leucyl-Valine [extracellular] => H+ [cytosol] + Leucyl-Valine [cytosol]
   Genes: SLC15A1 or SLC15A2 Closed in the default model.

3025. Transport of LysArgLeu, Extracellular
   H+ [extracellular] + Lysyl-Arginyl-Leucine [extracellular] => H+ [cytosol] + Lysyl-Arginyl-Leucine [cytosol]
   Genes: SLC15A1 or SLC15A2 Closed in the default model.

3026. Transport of LysCysHis, Extracellular
   H+ [extracellular] + Lysyl-Cysteinyl-Histidine [extracellular] => H+ [cytosol] + Lysyl-Cysteinyl-Histidine [cytosol]
   Genes: SLC15A1 or SLC15A2 Closed in the default model.

3027. Transport of LysGlnPhe, Extracellular
   H+ [extracellular] + Lysyl-Glutaminyl-Phenylalanine [extracellular] => H+ [cytosol] + Lysyl-Glutaminyl-Phenylalanine [cytosol]
   Genes: SLC15A1 or SLC15A2 Closed in the default model.

3028. Transport of LysGluGlu, Extracellular
   H+ [extracellular] + Lysyl-Glutamyl-Glutamate [extracellular] => H+ [cytosol] + Lysyl-Glutamyl-Glutamate [cytosol]
   Genes: SLC15A1 or SLC15A2 Closed in the default model.

3029. Transport of LysLysLys, Extracellular
   H+ [extracellular] + Lysyl-Lysyl-Lysine [extracellular] => H+ [cytosol] + Lysyl-Lysyl-Lysine [cytosol]
   Genes: SLC15A1 or SLC15A2 Closed in the default model.

3030. Transport of LysPheIle, Extracellular
   H+ [extracellular] + Lysyl-Phenylalanyl-Isoleucine [extracellular] => H+ [cytosol] + Lysyl-Phenylalanyl-Isoleucine [cytosol]
   Genes: SLC15A1 or SLC15A2 Closed in the default model.

3031. Transport of LysTrpArg, Extracellular
   H+ [extracellular] + Lysyl-Tryptophanyl-Arginine [extracellular] => H+ [cytosol] + Lysyl-Tryptophanyl-Arginine [cytosol]
   Genes: SLC15A1 or SLC15A2 Closed in the default model.

3032. Transport of LystyrIle, Extracellular
   H+ [extracellular] + Lysyl-Tyrosyl-Isoleucine [extracellular] => H+ [cytosol] + Lysyl-Tyrosyl-Isoleucine [cytosol]
   Genes: SLC15A1 or SLC15A2 Closed in the default model.

3033. Transport of LysValPhe, Extracellular
   H+ [extracellular] + Lysyl-Valyl-Phenylalanine [extracellular] => H+ [cytosol] + Lysyl-Valyl-Phenylalanine [cytosol]
   Genes: SLC15A1 or SLC15A2 Closed in the default model.

3034. Transport of LysValTrp, Extracellular
   H+ [extracellular] + Lysyl-Valyl-Tryptophan [extracellular] => H+ [cytosol] + Lysyl-Valyl-Tryptophan [cytosol]
   Genes: SLC15A1 or SLC15A2 Closed in the default model.

3035. Transport of MetArgLeu, Extracellular
   H+ [extracellular] + Methionyl-Arginyl-Leucine [extracellular] => H+ [cytosol] + Methionyl-Arginyl-Leucine [cytosol]
   Genes: SLC15A1 or SLC15A2 Closed in the default model.

3036. Transport of MetAsntyr, Extracellular
   H+ [extracellular] + Methionyl-Asparaginyl-Tyrosine [extracellular] => H+ [cytosol] + Methionyl-Asparaginyl-Tyrosine [cytosol]
   Genes: SLC15A1 or SLC15A2 Closed in the default model.

3037. Transport of MetGlntyr, Extracellular
   H+ [extracellular] + Methionyl-Glutaminyl-Tyrosine [extracellular] => H+ [cytosol] + Methionyl-Glutaminyl-Tyrosine [cytosol]
   Genes: SLC15A1 or SLC15A2 Closed in the default model.

3038. Transport of MetGlyArg, Extracellular
   H+ [extracellular] + Methionyl-Glycyl-Arginine [extracellular] => H+ [cytosol] + Methionyl-Glycyl-Arginine [cytosol]
   Genes: SLC15A1 or SLC15A2 Closed in the default model.

3039. Transport of MetHisLys, Extracellular
   H+ [extracellular] + Methionyl-Histidyl-Lysine [extracellular] => H+ [cytosol] + Methionyl-Histidyl-Lysine [cytosol]
   Genes: SLC15A1 or SLC15A2 Closed in the default model.

3040. Transport of MetMetIle, Extracellular
   H+ [extracellular] + Methionyl-Methionyl-Isoleucine [extracellular] => H+ [cytosol] + Methionyl-Methionyl-Isoleucine [cytosol]
   Genes: SLC15A1 or SLC15A2 Closed in the default model.

3041. Transport of MetPheArg, Extracellular
   H+ [extracellular] + Methionyl-Phenylalanyl-Arginine [extracellular] => H+ [cytosol] + Methionyl-Phenylalanyl-Arginine [cytosol]
   Genes: SLC15A1 or SLC15A2 Closed in the default model.

3042. Transport of MetTrpPhe, Extracellular
   H+ [extracellular] + Methionyl-Tryptophanyl-Phenylalanine [extracellular] => H+ [cytosol] + Methionyl-Tryptophanyl-Phenylalanine [cytosol]
   Genes: SLC15A1 or SLC15A2 Closed in the default model.

3043. Transport of PheAsnMet, Extracellular
   H+ [extracellular] + Phenylalanyl-Asparaginyl-Methionine [extracellular] => H+ [cytosol] + Phenylalanyl-Asparaginyl-Methionine [cytosol]
   Genes: SLC15A1 or SLC15A2 Closed in the default model.

3044. Transport of PheAsp, Extracellular
   H+ [extracellular] + Phenylalanyl-Aspartate [extracellular] => H+ [cytosol] + Phenylalanyl-Aspartate [cytosol]
   Genes: SLC15A1 or SLC15A2 Closed in the default model.

3045. Transport of PheGlnPhe, Extracellular
   H+ [extracellular] + Phenylalanyl-Glutaminyl-Phenylalanine [extracellular] => H+ [cytosol] + Phenylalanyl-Glutaminyl-Phenylalanine [cytosol]
   Genes: SLC15A1 or SLC15A2 Closed in the default model.

3046. Transport of PheLeu, Extracellular
   H+ [extracellular] + Phenylalanyl-Leucine [extracellular] => H+ [cytosol] + Phenylalanyl-Leucine [cytosol]
   Genes: SLC15A1 or SLC15A2 Closed in the default model.

3047. Transport of PheLeuAsp, Extracellular
   H+ [extracellular] + Phenylalanyl-Leucyl-Aspartate [extracellular] => H+ [cytosol] + Phenylalanyl-Leucyl-Aspartate [cytosol]
   Genes: SLC15A1 or SLC15A2 Closed in the default model.

3048. Transport of PheLeuHis, Extracellular
   H+ [extracellular] + Phenylalanyl-Leucyl-Histidine [extracellular] => H+ [cytosol] + Phenylalanyl-Leucyl-Histidine [cytosol]
   Genes: SLC15A1 or SLC15A2 Closed in the default model.

3049. Transport of PheLysAla, Extracellular
   H+ [extracellular] + Phenylalanyl-Lysyl-Alanine [extracellular] => H+ [cytosol] + Phenylalanyl-Lysyl-Alanine [cytosol]
   Genes: SLC15A1 or SLC15A2 Closed in the default model.

3050. Transport of PheLysPro, Extracellular
   H+ [extracellular] + Phenylalanyl-Lysyl-Proline [extracellular] => H+ [cytosol] + Phenylalanyl-Lysyl-Proline [cytosol]
   Genes: SLC15A1 or SLC15A2 Closed in the default model.

3051. Transport of PhePhe, Extracellular
   H+ [extracellular] + Phenylalanyl-Phenylalanine [extracellular] => H+ [cytosol] + Phenylalanyl-Phenylalanine [cytosol]
   Genes: SLC15A1 or SLC15A2 Closed in the default model.

3052. Transport of PhePheAsn, Extracellular
   H+ [extracellular] + Phenylalanyl-Phenylalaninyl-Asparagine [extracellular] => H+ [cytosol] + Phenylalanyl-Phenylalaninyl-Asparagine [cytosol]
   Genes: SLC15A1 or SLC15A2 Closed in the default model.

3053. Transport of PhePheThr, Extracellular
   H+ [extracellular] + Phenylalanyl-Phenylalaninyl-Threonine [extracellular] => H+ [cytosol] + Phenylalanyl-Phenylalaninyl-Threonine [cytosol]
   Genes: SLC15A1 or SLC15A2 Closed in the default model.

3054. Transport of PheProArg, Extracellular
   H+ [extracellular] + Phenylalanyl-Prolyl-Arginine [extracellular] => H+ [cytosol] + Phenylalanyl-Prolyl-Arginine [cytosol]
   Genes: SLC15A1 or SLC15A2 Closed in the default model.

3055. Transport of PheSerTrp, Extracellular
   H+ [extracellular] + Phenylalanyl-Seryl-Tryptophan [extracellular] => H+ [cytosol] + Phenylalanyl-Seryl-Tryptophan [cytosol]
   Genes: SLC15A1 or SLC15A2 Closed in the default model.

3056. Transport of PheThrLys, Extracellular
   H+ [extracellular] + Phenylalanyl-Threonyl-Lysine [extracellular] => H+ [cytosol] + Phenylalanyl-Threonyl-Lysine [cytosol]
   Genes: SLC15A1 or SLC15A2 Closed in the default model.

3057. Transport of PheTrpLeu, Extracellular
   H+ [extracellular] + Phenylalanyl-Tryptophanyl-Leucine [extracellular] => H+ [cytosol] + Phenylalanyl-Tryptophanyl-Leucine [cytosol]
   Genes: SLC15A1 or SLC15A2 Closed in the default model.

3058. Transport of Phetyr, Extracellular
   H+ [extracellular] + Phenylalanyl-Tyrosine [extracellular] => H+ [cytosol] + Phenylalanyl-Tyrosine [cytosol]
   Genes: SLC15A1 or SLC15A2 Closed in the default model.

3059. Transport of PhetyrGln, Extracellular
   H+ [extracellular] + Phenylalanyl-Tyrosinyl-Glutamine [extracellular] => H+ [cytosol] + Phenylalanyl-Tyrosinyl-Glutamine [cytosol]
   Genes: SLC15A1 or SLC15A2 Closed in the default model.

3060. Transport of PhetyrLys, Extracellular
   H+ [extracellular] + Phenylalanyl-Tyrosinyl-Lysine [extracellular] => H+ [cytosol] + Phenylalanyl-Tyrosinyl-Lysine [cytosol]
   Genes: SLC15A1 or SLC15A2 Closed in the default model.

3061. Transport of ProArgAsp, Extracellular
   H+ [extracellular] + Prolyl-Arginyl-Aspartate [extracellular] => H+ [cytosol] + Prolyl-Arginyl-Aspartate [cytosol]
   Genes: SLC15A1 or SLC15A2 Closed in the default model.

3062. Transport of ProArgCys, Extracellular
   H+ [extracellular] + Prolyl-Arginyl-Cysteine [extracellular] => H+ [cytosol] + Prolyl-Arginyl-Cysteine [cytosol]
   Genes: SLC15A1 or SLC15A2 Closed in the default model.

3063. Transport of ProAsnCys, Extracellular
   H+ [extracellular] + Prolyl-Asparaginyl-Cysteine [extracellular] => H+ [cytosol] + Prolyl-Asparaginyl-Cysteine [cytosol]
   Genes: SLC15A1 or SLC15A2 Closed in the default model.

3064. Transport of ProCys, Extracellular
   H+ [extracellular] + Prolyl-Cysteine [extracellular] => H+ [cytosol] + Prolyl-Cysteine [cytosol]
   Genes: SLC15A1 or SLC15A2 Closed in the default model.

3065. Transport of ProGlnPro, Extracellular
   H+ [extracellular] + Prolyl-Glutaminyl-Proline [extracellular] => H+ [cytosol] + Prolyl-Glutaminyl-Proline [cytosol]
   Genes: SLC15A1 or SLC15A2 Closed in the default model.

3066. Transport of ProGluLys, Extracellular
   H+ [extracellular] + Prolyl-Glutamatsyl-Lysine [extracellular] => H+ [cytosol] + Prolyl-Glutamatsyl-Lysine [cytosol]
   Genes: SLC15A1 or SLC15A2 Closed in the default model.

3067. Transport of ProHis, Extracellular
   H+ [extracellular] + Prolyl-Histidine [extracellular] => H+ [cytosol] + Prolyl-Histidine [cytosol]
   Genes: SLC15A1 or SLC15A2 Closed in the default model.

3068. Transport of ProHistyr, Extracellular
   H+ [extracellular] + Prolyl-Histidyl-Tyrosine [extracellular] => H+ [cytosol] + Prolyl-Histidyl-Tyrosine [cytosol]
   Genes: SLC15A1 or SLC15A2 Closed in the default model.

3069. Transport of ProLeuArg, Extracellular
   H+ [extracellular] + Prolyl-Leucyl-Arginine [extracellular] => H+ [cytosol] + Prolyl-Leucyl-Arginine [cytosol]
   Genes: SLC15A1 or SLC15A2 Closed in the default model.

3070. Transport of ProLysPro, Extracellular
   H+ [extracellular] + Prolyl-Lysyl-Proline [extracellular] => H+ [cytosol] + Prolyl-Lysyl-Proline [cytosol]
   Genes: SLC15A1 or SLC15A2 Closed in the default model.

3071. Transport of ProPhe, Extracellular
   H+ [extracellular] + Prolyl-Phenylalanine [extracellular] => H+ [cytosol] + Prolyl-Phenylalanine [cytosol]
   Genes: SLC15A1 or SLC15A2 Closed in the default model.

3072. Transport of ProProArg, Extracellular
   H+ [extracellular] + Prolyl-Prolyl-Arginine [extracellular] => H+ [cytosol] + Prolyl-Prolyl-Arginine [cytosol]
   Genes: SLC15A1 or SLC15A2 Closed in the default model.

3073. Transport of ProProPro, Extracellular
   H+ [extracellular] + Prolyl-Prolyl-Proline [extracellular] => H+ [cytosol] + Prolyl-Prolyl-Proline [cytosol]
   Genes: SLC15A1 or SLC15A2 Closed in the default model.

3074. Transport of ProTrpLys, Extracellular
   H+ [extracellular] + Prolyl-Tryptophanyl-Lysine [extracellular] => H+ [cytosol] + Prolyl-Tryptophanyl-Lysine [cytosol]
   Genes: SLC15A1 or SLC15A2 Closed in the default model.

3075. Transport of ProTrpThr, Extracellular
   H+ [extracellular] + Prolyl-Tryptophanyl-Threonine [extracellular] => H+ [cytosol] + Prolyl-Tryptophanyl-Threonine [cytosol]
   Genes: SLC15A1 or SLC15A2 Closed in the default model.

3076. Transport of ProValGln, Extracellular
   H+ [extracellular] + Prolyl-Valyl-Glutamine [extracellular] => H+ [cytosol] + Prolyl-Valyl-Glutamine [cytosol]
   Genes: SLC15A1 or SLC15A2 Closed in the default model.

3077. Transport of SerArgAla, Extracellular
   H+ [extracellular] + Seryl-Arginyl-Alanine [extracellular] => H+ [cytosol] + Seryl-Arginyl-Alanine [cytosol]
   Genes: SLC15A1 or SLC15A2 Closed in the default model.

3078. Transport of SerArgTrp, Extracellular
   H+ [extracellular] + Seryl-Arginyl-Tryptophan [extracellular] => H+ [cytosol] + Seryl-Arginyl-Tryptophan [cytosol]
   Genes: SLC15A1 or SLC15A2 Closed in the default model.

3079. Transport of SerCysArg, Extracellular
   H+ [extracellular] + Seryl-Cysteinyl-Arginine [extracellular] => H+ [cytosol] + Seryl-Cysteinyl-Arginine [cytosol]
   Genes: SLC15A1 or SLC15A2 Closed in the default model.

3080. Transport of SerGlyGlu, Extracellular
   H+ [extracellular] + Seryl-Glycyl-Glutamate [extracellular] => H+ [cytosol] + Seryl-Glycyl-Glutamate [cytosol]
   Genes: SLC15A1 or SLC15A2 Closed in the default model.

3081. Transport of SerLysHis, Extracellular
   H+ [extracellular] + Seryl-Lysyl-Histidine [extracellular] => H+ [cytosol] + Seryl-Lysyl-Histidine [cytosol]
   Genes: SLC15A1 or SLC15A2 Closed in the default model.

3082. Transport of SerPheLys, Extracellular
   H+ [extracellular] + Seryl-Phenylalanyl-Lysine [extracellular] => H+ [cytosol] + Seryl-Phenylalanyl-Lysine [cytosol]
   Genes: SLC15A1 or SLC15A2 Closed in the default model.

3083. Transport of SerTrpHis, Extracellular
   H+ [extracellular] + Seryl-Tryptophanyl-Histidine [extracellular] => H+ [cytosol] + Seryl-Tryptophanyl-Histidine [cytosol]
   Genes: SLC15A1 or SLC15A2 Closed in the default model.

3084. Transport of ThrArgtyr, Extracellular
   H+ [extracellular] + Threonyl-Arginyl-Tyrosine [extracellular] => H+ [cytosol] + Threonyl-Arginyl-Tyrosine [cytosol]
   Genes: SLC15A1 or SLC15A2 Closed in the default model.

3085. Transport of ThrAsntyr, Extracellular
   H+ [extracellular] + Threonyl-Asparaginyl-Tyrosine [extracellular] => H+ [cytosol] + Threonyl-Asparaginyl-Tyrosine [cytosol]
   Genes: SLC15A1 or SLC15A2 Closed in the default model.

3086. Transport of ThrGlnGlu, Extracellular
   H+ [extracellular] + Threonyl-Glutaminyl-Glutamate [extracellular] => H+ [cytosol] + Threonyl-Glutaminyl-Glutamate [cytosol]
   Genes: SLC15A1 or SLC15A2 Closed in the default model.

3087. Transport of ThrGlntyr, Extracellular
   H+ [extracellular] + Threonyl-Glutaminyl-Tyrosine [extracellular] => H+ [cytosol] + Threonyl-Glutaminyl-Tyrosine [cytosol]
   Genes: SLC15A1 or SLC15A2 Closed in the default model.

3088. Transport of ThrHisHis, Extracellular
   H+ [extracellular] + Threonyl-Histidinyl-Histidine [extracellular] => H+ [cytosol] + Threonyl-Histidinyl-Histidine [cytosol]
   Genes: SLC15A1 or SLC15A2 Closed in the default model.

3089. Transport of ThrIleArg, Extracellular
   H+ [extracellular] + Threonyl-Isoleucyl-Arginine [extracellular] => H+ [cytosol] + Threonyl-Isoleucyl-Arginine [cytosol]
   Genes: SLC15A1 or SLC15A2 Closed in the default model.

3090. Transport of ThrMetArg, Extracellular
   H+ [extracellular] + Threonyl-Methionyl-Arginine [extracellular] => H+ [cytosol] + Threonyl-Methionyl-Arginine [cytosol]
   Genes: SLC15A1 or SLC15A2 Closed in the default model.

3091. Transport of ThrPheArg, Extracellular
   H+ [extracellular] + Threonyl-Phenylalanyl-Arginine [extracellular] => H+ [cytosol] + Threonyl-Phenylalanyl-Arginine [cytosol]
   Genes: SLC15A1 or SLC15A2 Closed in the default model.

3092. Transport of ThrSerArg, Extracellular
   H+ [extracellular] + Threonyl-Seryl-Arginine [extracellular] => H+ [cytosol] + Threonyl-Seryl-Arginine [cytosol]
   Genes: SLC15A1 or SLC15A2 Closed in the default model.

3093. Transport of ThrThrArg, Extracellular
   H+ [extracellular] + Threonyl-Threonyl-Arginine [extracellular] => H+ [cytosol] + Threonyl-Threonyl-Arginine [cytosol]
   Genes: SLC15A1 or SLC15A2 Closed in the default model.

3094. Transport of ThrtyrMet, Extracellular
   H+ [extracellular] + Threonyl-Tyrosyl-Methionine [extracellular] => H+ [cytosol] + Threonyl-Tyrosyl-Methionine [cytosol]
   Genes: SLC15A1 or SLC15A2 Closed in the default model.

3095. Transport of TrpAlaPro, Extracellular
   H+ [extracellular] + Tryptophanyl-Alanyl-Proline [extracellular] => H+ [cytosol] + Tryptophanyl-Alanyl-Proline [cytosol]
   Genes: SLC15A1 or SLC15A2 Closed in the default model.

3096. Transport of TrpArgAla, Extracellular
   H+ [extracellular] + Tryptophanyl-Arginyl-Alanine [extracellular] => H+ [cytosol] + Tryptophanyl-Arginyl-Alanine [cytosol]
   Genes: SLC15A1 or SLC15A2 Closed in the default model.

3097. Transport of TrpAspAsp, Extracellular
   H+ [extracellular] + Tryptophanyl-Aspartyl-Aspartate [extracellular] => H+ [cytosol] + Tryptophanyl-Aspartyl-Aspartate [cytosol]
   Genes: SLC15A1 or SLC15A2 Closed in the default model.

3098. Transport of TrpGlnGln, Extracellular
   H+ [extracellular] + Tryptophanyl-Glutaminyl-Glutamine [extracellular] => H+ [cytosol] + Tryptophanyl-Glutaminyl-Glutamine [cytosol]
   Genes: SLC15A1 or SLC15A2 Closed in the default model.

3099. Transport of TrpGluGly, Extracellular
   H+ [extracellular] + Tryptophanyl-Glutamyl-Glycine [extracellular] => H+ [cytosol] + Tryptophanyl-Glutamyl-Glycine [cytosol]
   Genes: SLC15A1 or SLC15A2 Closed in the default model.

3100. Transport of TrpGluLeu, Extracellular
   H+ [extracellular] + Tryptophanyl-Glutamyl-Leucine [extracellular] => H+ [cytosol] + Tryptophanyl-Glutamyl-Leucine [cytosol]
   Genes: SLC15A1 or SLC15A2 Closed in the default model.

3101. Transport of TrpGluPro, Extracellular
   H+ [extracellular] + Tryptophanyl-Glutamyl-Proline [extracellular] => H+ [cytosol] + Tryptophanyl-Glutamyl-Proline [cytosol]
   Genes: SLC15A1 or SLC15A2 Closed in the default model.

3102. Transport of TrpGlutyr, Extracellular
   H+ [extracellular] + Tryptophanyl-Glutamyl-Tyrosine [extracellular] => H+ [cytosol] + Tryptophanyl-Glutamyl-Tyrosine [cytosol]
   Genes: SLC15A1 or SLC15A2 Closed in the default model.

3103. Transport of TrpGlyLeu, Extracellular
   H+ [extracellular] + Tryptophanyl-Glycyl-Leucine [extracellular] => H+ [cytosol] + Tryptophanyl-Glycyl-Leucine [cytosol]
   Genes: SLC15A1 or SLC15A2 Closed in the default model.

3104. Transport of TrpGlyPhe, Extracellular
   H+ [extracellular] + Tryptophanyl-Glycyl-Phenylalanine [extracellular] => H+ [cytosol] + Tryptophanyl-Glycyl-Phenylalanine [cytosol]
   Genes: SLC15A1 or SLC15A2 Closed in the default model.

3105. Transport of TrpGlyVal, Extracellular
   H+ [extracellular] + Tryptophanyl-Glycyl-Valine [extracellular] => H+ [cytosol] + Tryptophanyl-Glycyl-Valine [cytosol]
   Genes: SLC15A1 or SLC15A2 Closed in the default model.

3106. Transport of TrpHisMet, Extracellular
   H+ [extracellular] + Tryptophanyl-Histidyl-Methionine [extracellular] => H+ [cytosol] + Tryptophanyl-Histidyl-Methionine [cytosol]
   Genes: SLC15A1 or SLC15A2 Closed in the default model.

3107. Transport of TrpIleLys, Extracellular
   H+ [extracellular] + Tryptophanyl-Isoleucyl-Lysine [extracellular] => H+ [cytosol] + Tryptophanyl-Isoleucyl-Lysine [cytosol]
   Genes: SLC15A1 or SLC15A2 Closed in the default model.

3108. Transport of TrpIleTrp, Extracellular
   H+ [extracellular] + Tryptophanyl-Isoleucyl-Tryptophan [extracellular] => H+ [cytosol] + Tryptophanyl-Isoleucyl-Tryptophan [cytosol]
   Genes: SLC15A1 or SLC15A2 Closed in the default model.

3109. Transport of TrpLeuVal, Extracellular
   H+ [extracellular] + Tryptophanyl-Leucyl-Valine [extracellular] => H+ [cytosol] + Tryptophanyl-Leucyl-Valine [cytosol]
   Genes: SLC15A1 or SLC15A2 Closed in the default model.

3110. Transport of TrpLys, Extracellular
   H+ [extracellular] + Tryptophanyl-Lysine [extracellular] => H+ [cytosol] + Tryptophanyl-Lysine [cytosol]
   Genes: SLC15A1 or SLC15A2 Closed in the default model.

3111. Transport of TrpMetArg, Extracellular
   H+ [extracellular] + Tryptophanyl-Methionyl-Arginine [extracellular] => H+ [cytosol] + Tryptophanyl-Methionyl-Arginine [cytosol]
   Genes: SLC15A1 or SLC15A2 Closed in the default model.

3112. Transport of TrpMetVal, Extracellular
   H+ [extracellular] + Tryptophanyl-Methionyl-Valine [extracellular] => H+ [cytosol] + Tryptophanyl-Methionyl-Valine [cytosol]
   Genes: SLC15A1 or SLC15A2 Closed in the default model.

3113. Transport of TrpPhe, Extracellular
   H+ [extracellular] + Tryptophanyl-Phenylalanine [extracellular] => H+ [cytosol] + Tryptophanyl-Phenylalanine [cytosol]
   Genes: SLC15A1 or SLC15A2 Closed in the default model.

3114. Transport of TrpProGly, Extracellular
   H+ [extracellular] + Tryptophanyl-Prolyl-Glycine [extracellular] => H+ [cytosol] + Tryptophanyl-Prolyl-Glycine [cytosol]
   Genes: SLC15A1 or SLC15A2 Closed in the default model.

3115. Transport of TrpProLeu, Extracellular
   H+ [extracellular] + Tryptophanyl-Prolyl-Leucine [extracellular] => H+ [cytosol] + Tryptophanyl-Prolyl-Leucine [cytosol]
   Genes: SLC15A1 or SLC15A2 Closed in the default model.

3116. Transport of TrpProVal, Extracellular
   H+ [extracellular] + Tryptophanyl-Prolyl-Valine [extracellular] => H+ [cytosol] + Tryptophanyl-Prolyl-Valine [cytosol]
   Genes: SLC15A1 or SLC15A2 Closed in the default model.

3117. Transport of TrpSertyr, Extracellular
   H+ [extracellular] + Tryptophanyl-Seryl-Tyrosine [extracellular] => H+ [cytosol] + Tryptophanyl-Seryl-Tyrosine [cytosol]
   Genes: SLC15A1 or SLC15A2 Closed in the default model.

3118. Transport of TrpThrGlu, Extracellular
   H+ [extracellular] + Tryptophanyl-Threonyl-Glutamate [extracellular] => H+ [cytosol] + Tryptophanyl-Threonyl-Glutamate [cytosol]
   Genes: SLC15A1 or SLC15A2 Closed in the default model.

3119. Transport of TrpThrIle, Extracellular
   H+ [extracellular] + Tryptophanyl-Threonyl-Isoleucine [extracellular] => H+ [cytosol] + Tryptophanyl-Threonyl-Isoleucine [cytosol]
   Genes: SLC15A1 or SLC15A2 Closed in the default model.

3120. Transport of TrpThrtyr, Extracellular
   H+ [extracellular] + Tryptophanyl-Threonyl-Tyrosine [extracellular] => H+ [cytosol] + Tryptophanyl-Threonyl-Tyrosine [cytosol]
   Genes: SLC15A1 or SLC15A2 Closed in the default model.

3121. Transport of TrptyrGln, Extracellular
   H+ [extracellular] + Tryptophanyl-Tyrosyl-Glutamine [extracellular] => H+ [cytosol] + Tryptophanyl-Tyrosyl-Glutamine [cytosol]
   Genes: SLC15A1 or SLC15A2 Closed in the default model.

3122. Transport of Trptyrtyr, Extracellular
   H+ [extracellular] + Tryptophanyl-Tyrosyl-Tyrosine [extracellular] => H+ [cytosol] + Tryptophanyl-Tyrosyl-Tyrosine [cytosol]
   Genes: SLC15A1 or SLC15A2 Closed in the default model.

3123. Transport of TrpValAsp, Extracellular
   H+ [extracellular] + Tryptophanyl-Valyl-Aspartate [extracellular] => H+ [cytosol] + Tryptophanyl-Valyl-Aspartate [cytosol]
   Genes: SLC15A1 or SLC15A2 Closed in the default model.

3124. Transport of TyrAla, Extracellular
   H+ [extracellular] + Tyrosyl-Alanine [extracellular] => H+ [cytosol] + Tyrosyl-Alanine [cytosol]
   Genes: SLC15A1 or SLC15A2 Closed in the default model.

3125. Transport of TyrAlaPhe, Extracellular
   H+ [extracellular] + Tyrosyl-Alaninyl-Phenylalanine [extracellular] => H+ [cytosol] + Tyrosyl-Alaninyl-Phenylalanine [cytosol]
   Genes: SLC15A1 or SLC15A2 Closed in the default model.

3126. Transport of TyrArgGlu, Extracellular
   H+ [extracellular] + Tyrosyl-Arginyl-Glutamate [extracellular] => H+ [cytosol] + Tyrosyl-Arginyl-Glutamate [cytosol]
   Genes: SLC15A1 or SLC15A2 Closed in the default model.

3127. Transport of TyrArgSer, Extracellular
   H+ [extracellular] + Tyrosyl-Arginyl-Serine [extracellular] => H+ [cytosol] + Tyrosyl-Arginyl-Serine [cytosol]
   Genes: SLC15A1 or SLC15A2 Closed in the default model.

3128. Transport of TyrAspArg, Extracellular
   H+ [extracellular] + Tyrosyl-Aspartyl-Arginine [extracellular] => H+ [cytosol] + Tyrosyl-Aspartyl-Arginine [cytosol]
   Genes: SLC15A1 or SLC15A2 Closed in the default model.

3129. Transport of TyrCysGly, Extracellular
   H+ [extracellular] + Tyrosyl-Cysteinyl-Glycine [extracellular] => H+ [cytosol] + Tyrosyl-Cysteinyl-Glycine [cytosol]
   Genes: SLC15A1 or SLC15A2 Closed in the default model.

3130. Transport of TyrCysThr, Extracellular
   H+ [extracellular] + Tyrosyl-Cysteinyl-Threonine [extracellular] => H+ [cytosol] + Tyrosyl-Cysteinyl-Threonine [cytosol]
   Genes: SLC15A1 or SLC15A2 Closed in the default model.

3131. Transport of TyrGlu, Extracellular
   H+ [extracellular] + Tyrosyl-Glutamate [extracellular] => H+ [cytosol] + Tyrosyl-Glutamate [cytosol]
   Genes: SLC15A1 or SLC15A2 Closed in the default model.

3132. Transport of TyrLeuArg, Extracellular
   H+ [extracellular] + Tyrosyl-Leucyl-Arginine [extracellular] => H+ [cytosol] + Tyrosyl-Leucyl-Arginine [cytosol]
   Genes: SLC15A1 or SLC15A2 Closed in the default model.

3133. Transport of TyrPhetyr, Extracellular
   H+ [extracellular] + Tyrosyl-Phenylalanyl-Tyrosine [extracellular] => H+ [cytosol] + Tyrosyl-Phenylalanyl-Tyrosine [cytosol]
   Genes: SLC15A1 or SLC15A2 Closed in the default model.

3134. Transport of TyrThr, Extracellular
   H+ [extracellular] + Tyrosyl-Threonine [extracellular] => H+ [cytosol] + Tyrosyl-Threonine [cytosol]
   Genes: SLC15A1 or SLC15A2 Closed in the default model.

3135. Transport of TyrTrpPhe, Extracellular
   H+ [extracellular] + Tyrosyl-Tryptophanyl-Phenylalanine [extracellular] => H+ [cytosol] + Tyrosyl-Tryptophanyl-Phenylalanine [cytosol]
   Genes: SLC15A1 or SLC15A2 Closed in the default model.

3136. Transport of Tyrtyr, Extracellular
   H+ [extracellular] + Tyrosyl-Tyrosine [extracellular] => H+ [cytosol] + Tyrosyl-Tyrosine [cytosol]
   Genes: SLC15A1 or SLC15A2 Closed in the default model.

3137. Transport of TyrValMet, Extracellular
   H+ [extracellular] + Tyrosyl-Valyl-Methionine [extracellular] => H+ [cytosol] + Tyrosyl-Valyl-Methionine [cytosol]
   Genes: SLC15A1 or SLC15A2 Closed in the default model.

3138. Transport of ValArgGly, Extracellular
   H+ [extracellular] + Valyl-Arginyl-Glycine [extracellular] => H+ [cytosol] + Valyl-Arginyl-Glycine [cytosol]
   Genes: SLC15A1 or SLC15A2 Closed in the default model.

3139. Transport of ValHisAsn, Extracellular
   H+ [extracellular] + Valyl-Histidyl-Asparagine [extracellular] => H+ [cytosol] + Valyl-Histidyl-Asparagine [cytosol]
   Genes: SLC15A1 or SLC15A2 Closed in the default model.

3140. Transport of ValLeuPhe, Extracellular
   H+ [extracellular] + Valyl-Leucyl-Phenylalanine [extracellular] => H+ [cytosol] + Valyl-Leucyl-Phenylalanine [cytosol]
   Genes: SLC15A1 or SLC15A2 Closed in the default model.

Subsystem: Transport reactions